O-Antigen repeat unit biosynthesis - Klebsiella pneumoniae JM45
KEGG pathway kpj00542
Organism: Klebsiella pneumoniae JM45 (Prokaryotes > Bacteria > Enterobacteria > Klebsiella)
The steps and any description are KEGG's general ones. This genome's genes are matched to them by orthology.
Class: Metabolism > Glycan biosynthesis and metabolism

[Genes]
N559_5001: UDP-GlcNAc:undecaprenylphosphate GlcNAc-1-phosphate transferase [K02851; EC 2.7.8.33, 2.7.8.35]
N559_1772: group 1 glycosyl transferase [K12993; EC 2.4.1.371, 2.4.1.-]
